One subsystem of Core_model_1_0_0_alpha (Toepfer-Lab/C3-C4_spectrum), a genome-scale metabolic model of an organism or community that the file does not name: 3 reactions.

reaction | equation | compartment | EC | gene rule | PMID
ACETOOHBUTSYN-RXN:Acetolactate synthase | H+ + Pyruvate + 2-OXOBUTANOATE => 2-ACETO-2-HYDROXY-BUTYRATE + CARBON-DIOXIDE | plastid | 2.2.1.6 | - | -
ACETOOHBUTREDUCTOISOM-RXN:Ketol-acid reductoisomerase | H+ + 2-ACETO-2-HYDROXY-BUTYRATE + NADPH => NADP + 1-KETO-2-METHYLVALERATE | plastid | 1.1.1.86 | - | -
DIHYDROXYMETVALDEHYDRAT-RXN:Dihydroxy-acid dehydratase | 1-KETO-2-METHYLVALERATE => H2O + 2-KETO-3-METHYL-VALERATE | plastid | 4.2.1.9 | - | -

Subsystem: isoleucinebiosynthesisI(fromthreonine), isoleucinebiosynthesisIV